Fatty acid elongation in Cronobacter sakazakii SP291
Subsystem of Path2Models BMID000000142139, a genome-scale metabolic model of Cronobacter sakazakii SP291. It holds 20 reactions and 8 genes.
The model assigns no subsystems; reactions are grouped by the KEGG pathway of their KEGG reaction, so a group may be only a fragment of its pathway. Arrows are two-way because the pipeline did not curate directions.

1. butanoyl-CoA:acetyl-CoA C-butanoyltransferase, EC 2.3.1.155, 2.3.1.16, 2.3.1.9
   CoA + 3-oxohexanoyl-CoA <=> acetyl-CoA(4-) + butanoyl-CoA  (intracellular)
   Genes: CSSP291_02345

2. (S)-hydroxyhexanoyl-CoA:NAD+ oxidoreductase, EC 1.1.1.211, 1.1.1.35
   H(+) + NADH(2-) + 3-oxohexanoyl-CoA <=> (S)-3-hydroxyhexanoyl-CoA + NAD(+)  (intracellular)
   Genes: CSSP291_04480 or CSSP291_17190

3. (S)-Hydroxyhexanoyl-CoA hydro-lyase, EC 4.2.1.-, 4.2.1.17, 4.2.1.74
   H2O + trans-hex-2-enoyl-CoA <=> (S)-3-hydroxyhexanoyl-CoA  (intracellular)
   Genes: CSSP291_04480 or CSSP291_17190

4. (S)-hydroxyoctanoyl-CoA:NAD+ oxidoreductase, EC 1.1.1.211, 1.1.1.35
   H(+) + NADH(2-) + 3-oxooctanoyl-CoA <=> (S)-3-hydroxyoctanoyl-CoA + NAD(+)  (intracellular)
   Genes: CSSP291_04480 or CSSP291_17190

5. (S)-Hydroxyoctanoyl-CoA hydro-lyase, EC 4.2.1.17, 4.2.1.74
   H2O + trans-oct-2-enoyl-CoA <=> (S)-3-hydroxyoctanoyl-CoA  (intracellular)
   Genes: CSSP291_04480 or CSSP291_17190

6. (S)-hydroxydecanoyl-CoA:NAD+ oxidoreductase, EC 1.1.1.211, 1.1.1.35
   H(+) + NADH(2-) + 3-oxodecanoyl-CoA <=> (S)-3-hydroxydecanoyl-CoA + NAD(+)  (intracellular)
   Genes: CSSP291_04480 or CSSP291_17190

7. (S)-Hydroxydecanoyl-CoA hydro-lyase, EC 4.2.1.17, 4.2.1.74
   H2O + trans-dec-2-enoyl-CoA <=> (S)-3-hydroxydecanoyl-CoA  (intracellular)
   Genes: CSSP291_04480 or CSSP291_17190

8. (S)-3-hydroxydodecanoyl-CoA:NAD+ oxidoreductase, EC 1.1.1.211, 1.1.1.35
   H(+) + NADH(2-) + 3-oxolauroyl-CoA <=> (S)-3-hydroxylauroyl-CoA + NAD(+)  (intracellular)
   Genes: CSSP291_04480 or CSSP291_17190

9. (S)-3-Hydroxydodecanoyl-CoA hydro-lyase, EC 4.2.1.17, 4.2.1.74
   H2O + trans-dodec-2-enoyl-CoA(4-) <=> (S)-3-hydroxylauroyl-CoA  (intracellular)
   Genes: CSSP291_04480 or CSSP291_17190

10. (S)-3-Hydroxytetradecanoyl-CoA:NAD+ oxidoreductase, EC 1.1.1.211, 1.1.1.35
   H(+) + NADH(2-) + 3-oxotetradecanoyl-CoA <=> (S)-3-hydroxytetradecanoyl-CoA + NAD(+)  (intracellular)
   Genes: CSSP291_04480 or CSSP291_17190

11. (S)-3-Hydroxytetradecanoyl-CoA hydro-lyase, EC 4.2.1.17, 4.2.1.74
   H2O + trans-tetradec-2-enoyl-CoA <=> (S)-3-hydroxytetradecanoyl-CoA  (intracellular)
   Genes: CSSP291_04480 or CSSP291_17190

12. (S)-3-Hydroxyhexadecanoyl-CoA:NAD+ oxidoreductase, EC 1.1.1.211, 1.1.1.35
   H(+) + NADH(2-) + 3-oxopalmitoyl-CoA(4-) <=> NAD(+) + (S)-3-hydroxypalmitoyl-CoA  (intracellular)
   Genes: CSSP291_04480 or CSSP291_17190

13. (S)-3-Hydroxyhexadecanoyl-CoA hydro-lyase, EC 4.2.1.17, 4.2.1.74
   H2O + (E)-hexadec-2-enoyl-CoA <=> (S)-3-hydroxypalmitoyl-CoA  (intracellular)
   Genes: CSSP291_04480 or CSSP291_17190

14. hexadecanoyl-CoA:NADP+ trans-2-oxidoreductase, EC 1.3.1.38, 1.3.1.8
   H(+) + (E)-hexadec-2-enoyl-CoA + NADPH <=> NADP(+) + palmitoyl-CoA  (intracellular)
   Genes: CSSP291_14450

15. trans-Tetradec-2-enoyl-CoA reductase, EC 1.3.1.38, 1.3.1.8
   H(+) + NADPH + trans-tetradec-2-enoyl-CoA <=> myristoyl-CoA(4-) + NADP(+)  (intracellular)
   Genes: CSSP291_14450

16. trans-Dodec-2-enoyl-CoA reductase, EC 1.3.1.38, 1.3.1.8
   H(+) + NADPH + trans-dodec-2-enoyl-CoA(4-) <=> lauroyl-CoA(4-) + NADP(+)  (intracellular)
   Genes: CSSP291_14450

17. trans-Dec-2-enoyl-CoA reductase, EC 1.3.1.38, 1.3.1.8
   H(+) + trans-dec-2-enoyl-CoA + NADPH <=> decanoyl-CoA + NADP(+)  (intracellular)
   Genes: CSSP291_14450

18. trans-Oct-2-enoyl-CoA reductase, EC 1.3.1.38, 1.3.1.8
   H(+) + NADPH + trans-oct-2-enoyl-CoA <=> octanoyl-CoA(4-) + NADP(+)  (intracellular)
   Genes: CSSP291_14450

19. trans-Hex-2-enoyl-CoA reductase, EC 1.3.1.38, 1.3.1.8
   H(+) + NADPH + trans-hex-2-enoyl-CoA <=> NADP(+) + hexanoyl-CoA  (intracellular)
   Genes: CSSP291_14450

20. Palmitoyl-CoA hydrolase, EC 3.1.2.2, 3.1.2.22
   H2O + palmitoyl-CoA <=> H(+) + palmitate + CoA  (intracellular)
   Genes: CSSP291_07490 or CSSP291_13515 or CSSP291_13175 or CSSP291_07100

Genes: CSSP291_02345, CSSP291_04480, CSSP291_17190, CSSP291_07490, CSSP291_13515, CSSP291_13175, CSSP291_07100, CSSP291_14450